AGORA2 Clostridioides mangenotii TR: Glycolysis/gluconeogenesis
Organism: Clostridioides mangenotii TR
21 reactions and 17 genes.

1. alcohol dehydrogenase (ethanol) (ALCD2x), EC 1.1.1.1, 1.1.1.71
   Ethanol + NAD+ ⇌ Acetaldehyde + H+ + NADH  (cytosol)
   Genes: T473_RS0101840
   Rhea 25293; KEGG R00754; MetaNetX MNXR95725

2. Aldehyde Dehydrogenase (Acetaldehyde, NAD) (ALDD2x), EC 1.2.1.3, 1.2.1.5
   Acetaldehyde + H2O + NAD+ → Acetate + 2 H+ + NADH  (cytosol)
   Genes: T473_RS0102945
   Rhea 25297; KEGG R00710; MetaNetX MNXR95749

3. Acetyl Coenzyme A Synthetase (ACS), EC 6.2.1.1
   Acetate + ATP + CoA → Acetyl-CoA + AMP + Diphosphate  (cytosol)
   Rhea 23179; KEGG R00235; MetaNetX MNXR95413

4. Enolase (ENO), EC 4.2.1.11
   D-Glycerate 2-phosphate ⇌ H2O + Phosphoenolpyruvate  (cytosol)
   Genes: T473_RS0109615
   Rhea 10167; KEGG R00658; MetaNetX MNXR97932

5. Hexokinase (D-Glucose:ATP) (HEX1), EC 2.7.1.1, 2.7.1.2
   ATP + D-glucose → ADP + D-Glucose 6-phosphate + H+  (cytosol)
   Genes: T473_RS0102265
   Rhea 17828; KEGG R00299; MetaNetX MNXR100612

6. alpha-D-Glucose 6-phosphate ketol-isomerase (G6PI), EC 5.3.1.9
   D-Glucose 6-phosphate ⇌ beta-D-glucose 6-phosphate  (cytosol)
   Genes: T473_RS0111750
   MetaNetX MNXR69084

7. beta-D-Glucose 6-phosphate ketol-isomerase (G6PI3), EC 5.3.1.9
   beta-D-glucose 6-phosphate ⇌ D-Fructose 6-phosphate  (cytosol)
   Genes: T473_RS0111750
   MetaNetX MNXR82946

8. Phosphofructokinase (PFK), EC 2.7.1.11
   ATP + D-Fructose 6-phosphate → ADP + D-Fructose 1,6-bisphosphate + H+  (cytosol)
   Genes: T473_RS0112650
   MetaNetX MNXR102507

9. Fructose-Bisphosphate Aldolase (FBA), EC 4.1.2.13
   D-Fructose 1,6-bisphosphate ⇌ Dihydroxyacetone phosphate + Glyceraldehyde 3-phosphate  (cytosol)
   Genes: T473_RS0101795
   Rhea 14732; KEGG R01068; MetaNetX MNXR99459

10. Triose-Phosphate Isomerase (TPI), EC 5.3.1.1
   Dihydroxyacetone phosphate ⇌ Glyceraldehyde 3-phosphate  (cytosol)
   Genes: T473_RS0109605
   KEGG R01015; MetaNetX MNXR104918

11. Glyceraldehyde-3-Phosphate Dehydrogenase (GAPD), EC 1.2.1.12, 1.2.1.59
   Glyceraldehyde 3-phosphate + NAD+ + phosphate ⇌ 3-Phospho-D-glyceroyl phosphate + H+ + NADH  (cytosol)
   Genes: T473_RS0108005 or T473_RS0109595
   Rhea 10303; KEGG R01061; MetaNetX MNXR100040

12. Phosphoglycerate Kinase (PGK), EC 2.7.2.3
   3-Phospho-D-glycerate + ATP ⇌ 3-Phospho-D-glyceroyl phosphate + ADP  (cytosol)
   Genes: T473_RS0109600
   Rhea 14804; KEGG R01512; MetaNetX MNXR102538

13. Fructose-Bisphosphatase (FBP), EC 3.1.3.11
   D-Fructose 1,6-bisphosphate + H2O → D-Fructose 6-phosphate + phosphate  (cytosol)
   Genes: T473_RS0103940
   MetaNetX MNXR99465

14. Glucose-6-Phosphate Isomerase (PGI), EC 5.3.1.9
   D-Glucose 6-phosphate ⇌ D-Fructose 6-phosphate  (cytosol)
   Genes: T473_RS0111750
   MetaNetX MNXR102535

15. Phosphoglucomutase (PGMT), EC 5.4.2.2, 5.4.2.5, 5.4.2.8
   D-Glucose 1-phosphate ⇌ D-Glucose 6-phosphate  (cytosol)
   KEGG R08639; MetaNetX MNXR102548

16. ATPD-glucose 6-phosphotransferase (HEXb), EC 2.7.1.1
   ATP + beta D-glucose → ADP + beta-D-glucose 6-phosphate + H+  (cytosol)
   Genes: T473_RS0102265
   MetaNetX MNXR5673

17. pyruvate dehydrogenase (dihydrolipoamide dehydrogenase) (PDHc), EC 1.8.1.4
   dihydrolipoamide + NAD+ → H+ + lipoamide + NADH  (cytosol)
   Genes: T473_RS0108445 or T473_RS0104475
   MetaNetX MNXR55548

18. Phosphofructokinase (PFK_2), EC 2.7.1.11
   ATP + D-Tagatose 6-phosphate → ADP + H+ + D-Tagatose 1,6-biphosphate  (cytosol)
   Genes: T473_RS0112650
   MetaNetX MNXR4173

19. Phosphoglycerate Mutase (PGM), EC 5.4.2.1, 5.4.2.11, 5.4.2.12
   D-Glycerate 2-phosphate ⇌ 3-Phospho-D-glycerate  (cytosol)
   Genes: T473_RS0107840 or T473_RS0109610
   Rhea 15904; KEGG R01518; MetaNetX MNXR102547

20. Pyruvate,phosphate dikinase. (PPDK), EC 2.7.9.1
   ATP + phosphate + Pyruvate → AMP + H+ + Phosphoenolpyruvate + Diphosphate  (cytosol)
   Genes: T473_RS0102140
   MetaNetX MNXR4389

21. D-Glyceraldehyde:NAD+ Oxidoreductase Ec:1.2.1.3 (r0392)
   D-Glyceraldehyde + H2O + NAD+ ⇌ D-glycerate + 2 H+ + NADH  (cytosol)
   Genes: T473_RS0102945
   MetaNetX MNXR2740